KBase model GCF_000021325.1: Amino sugar and nucleotide sugar metabolism
Organism: Gluconacetobacter diazotrophicus PA1 5
9 reactions and 8 genes.
The model file names no subsystems; reactions are grouped by the subsystem or pathway that their identifiers have in BiGG, VMH, KEGG or MetaCyc, so a group may be only a fragment of its pathway.

1. N-Acetyl-D-glucosamine-6-phosphate amidohydrolase (rxn01484_c0), EC 3.5.1.25
   H2O + N-Acetyl-D-glucosamine 6-phosphate ⇌ Acetate + D-Glucosamine phosphate  (cytosol)
   Genes: nagA [GDIA_RS04000]

2. D-Glucosamine 1-phosphate 1,6-phosphomutase (rxn01485_c0), EC 5.4.2.10
   D-Glucosamine1-phosphate ⇌ D-Glucosamine phosphate  (cytosol)
   Genes: glmM [GDIA_RS05985]

3. UDP-N-acetylmuramate:NADP+ oxidoreductase (rxn02285_c0), EC 1.1.1.158, 1.3.1.98
   NADP + UDP-MurNAc ⇌ NADPH + H+ + UDP-N-acetylglucosamine enolpyruvate  (cytosol)
   Genes: murB [GDIA_RS15895]

4. Phosphoenolpyruvate:UDP-N-acetyl-D-glucosamine 1-carboxyvinyl-transferase (rxn00461_c0), EC 2.5.1.7
   UDP-N-acetylglucosamine + Phosphoenolpyruvate ⇌ Phosphate + UDP-N-acetylglucosamine enolpyruvate  (cytosol)
   Genes: murA [GDIA_RS10800]

5. chitobiose N-acetylglucosaminohydrolase (rxn00016_c0), EC 3.2.1.52
   H2O + Chitobiose → 2 N-Acetyl-D-glucosamine  (cytosol)
   Genes: GDIA_RS06965

6. N-acetyl-D-glucosamine 2-epimerase (rxn00897_c0), EC 2.7.1.59, 5.1.3.8
   N-Acetyl-D-glucosamine ⇌ N-Acetyl-D-mannosamine  (cytosol)
   Genes: GDIA_RS13240

7. Acetyl-CoA:D-glucosamine-1-phosphate N-acetyltransferase (rxn03638_c0), EC 2.3.1.157
   Acetyl-CoA + D-Glucosamine1-phosphate → CoA + H+ + N-Acetyl-D-glucosamine1-phosphate  (cytosol)
   Genes: glmU [GDIA_RS00040]

8. UTP:N-acetyl-alpha-D-glucosamine-1-phosphate uridylyltransferase (rxn00293_c0), EC 2.7.7.23
   UTP + N-Acetyl-D-glucosamine1-phosphate ⇌ PPi + UDP-N-acetylglucosamine  (cytosol)
   Genes: glmU [GDIA_RS00040]

9. UDP-N-acetyl-D-glucosamine 4-epimerase (rxn00295_c0), EC 5.1.3.2, 5.1.3.7
   UDP-N-acetylglucosamine ⇌ UDP-N-acetyl-D-galactosamine  (cytosol)
   Genes: galE [GDIA_RS03180] and galE [GDIA_RS05880]

Genes: galE, nagA, murB, murA, GDIA_RS06965, glmU, GDIA_RS13240, glmM